Path2Models BMID000000142010: Arginine and proline metabolism
Organism: Rhizobium etli (strain CIAT 652)
69 reactions and 144 genes.
The model assigns no subsystems; reactions are grouped by the KEGG pathway of their KEGG reaction, so a group may be only a fragment of its pathway. Arrows are two-way because the pipeline did not curate directions.

reaction | equation | compartment | EC | gene rule | PMID
MNXR32767_i: L-Glutamate:ammonia ligase (ADP-forming) | H(+) + L-glutamine zwitterion + ADP + phosphate ⇌ NH4(+) + ATP + L-glutamate | intracellular | 6.3.1.2 | RHECIAT_CH0000787 or RHECIAT_CH0001412 or RHECIAT_CH0002153 or RHECIAT_CH0003038 or RHECIAT_CH0003263 or RHECIAT_PA0000334 or RHECIAT_CH0002407 or MetaCyc_GH4T_3261_MONOMER or MetaCyc_GH4T_6122_MONOMER or MetaCyc_GH4T_787_MONOMER or MetaCyc_GH4T_1411_MONOMER or MetaCyc_GH4T_2152_MONOMER or MetaCyc_GH4T_3037_MONOMER or MetaCyc_GH4T_3262_MONOMER | -
MNXR32818_i: L-glutamate:NAD+ oxidoreductase (deaminating) | H2O + NAD(+) + L-glutamate ⇌ H(+) + NADH(2-) + NH4(+) + 2-oxoglutarate | intracellular | 1.4.1.2, 1.4.1.3, 1.4.1.4 | RHECIAT_CH0004397 or RHECIAT_CH0003154 or RHECIAT_CH0003523 or RHECIAT_CH0003819 or RHECIAT_CH0003820 or RHECIAT_PC0000620 or MetaCyc_GH4T_4396_MONOMER | -
MNXR30610_i: N2-Acetyl-L-ornithine:2-oxoglutarate aminotransferase | 2-oxoglutarate + N(2)-acetyl-L-ornithine zwitterion ⇌ 2-acetamido-5-oxopentanoate + L-glutamate | intracellular | 2.6.1.11 | RHECIAT_CH0000591 or MetaCyc_GH4T_591_MONOMER | -
MNXR571_i: N-acetyl-L-glutamate-5-semialdehyde:NADP+ 5-oxidoreductase (phosphrylating) | H(+) + N-acetyl-L-gamma-glutamyl phosphate(3-) + NADPH ⇌ 2-acetamido-5-oxopentanoate + NADP(+) + phosphate | intracellular | 1.2.1.38 | RHECIAT_CH0001636 or MetaCyc_GH4T_1635_MONOMER | -
MNXR32829_i: (S)-1-pyrroline-5-carboxylate:NADP+ oxidoreductase | 2 H2O + (S)-1-pyrroline-5-carboxylate + NADP(+) ⇌ H(+) + NADPH + L-glutamate | intracellular | 1.5.1.12 | RHECIAT_PC0000563 or MetaCyc_GH4T_4981_MONOMER | -
MNXR32746_i: L-Glutamine amidohydrolase | H2O + L-glutamine zwitterion ⇌ NH4(+) + L-glutamate | intracellular | 1.4.1.13, 1.4.7.1, 3.5.1.2, 3.5.1.38, 4.3.3.6, 6.3.5.4, 6.3.5.5 | RHECIAT_CH0002407 or RHECIAT_CH0000787 or RHECIAT_CH0001412 or RHECIAT_CH0002153 or RHECIAT_CH0003038 or RHECIAT_CH0003263 or RHECIAT_PA0000334 or MetaCyc_GH4T_1588_MONOMER or MetaCyc_GH4T_6123_MONOMER or MetaCyc_GH4T_2406_MONOMER or MetaCyc_GH4T_3123_MONOMER or MetaCyc_GH4T_3132_MONOMER or MetaCyc_GH4T_3522_MONOMER or MetaCyc_GH4T_3818_MONOMER or MetaCyc_GH4T_3819_MONOMER or MetaCyc_GH4T_3947_MONOMER | -
MNXR32068_i: (S)-1-pyrroline-5-carboxylate:NAD+ oxidoreductase | 2 H2O + (S)-1-pyrroline-5-carboxylate + NAD(+) ⇌ H(+) + NADH(2-) + L-glutamate | intracellular | 1.5.1.-, 1.5.1.12 | RHECIAT_PC0000563 | -
MNXR30582_i: acetyl-CoA:L-glutamate N-acetyltransferase | H(+) + CoA + N-acetyl-L-glutamate(2-) ⇌ acetyl-CoA(4-) + L-glutamate | intracellular | 2.1.4.1, 2.3.1.1 | RHECIAT_CH0004037 or MetaCyc_GH4T_4036_MONOMER | -
MNXR33559_i: N2-Acetyl-L-ornithine:L-glutamate N-acetyltransferase | L-ornithinium(1+) + N-acetyl-L-glutamate(2-) ⇌ N(2)-acetyl-L-ornithine zwitterion + L-glutamate | intracellular | 2.3.1.35 | RHECIAT_CH0004037 or RHECIAT_PC0000539 or MetaCyc_GH4T_4036_MONOMER | -
MNXR437_i: N2-Acetyl-L-ornithine amidohydrolase | H2O + N(2)-acetyl-L-ornithine zwitterion ⇌ L-ornithinium(1+) + acetate | intracellular | 3.5.1.14, 3.5.1.16 | RHECIAT_PC0000539 or RHECIAT_CH0004037 or MetaCyc_GH4T_4957_MONOMER | -
MNXR3940_i: Carbamoyl-phosphate:L-ornithine carbamoyltransferase | H(+) + L-citrulline zwitterion + phosphate ⇌ L-ornithinium(1+) + carbamoyl phosphate(2-) | intracellular | 2.1.3.3 | RHECIAT_CH0000127 or MetaCyc_GH4T_127_MONOMER or MetaCyc_GH4T_592_MONOMER | -
MNXR780_i: L-Arginine amidinohydrolase | H2O + L-argininium(1+) ⇌ L-ornithinium(1+) + urea | intracellular | 3.5.3.1 | RHECIAT_CH0004132 or MetaCyc_GH4T_4131_MONOMER | -
MNXR32762_i: L-Ornithine:2-oxo-acid aminotransferase | L-ornithinium(1+) + 2-oxoglutarate ⇌ L-glutamic 5-semialdehyde zwitterion + L-glutamate | intracellular | 2.6.1.13 | RHECIAT_CH0004133 | -
MNXR32297_i: L-Glutamate 5-semialdehyde:NAD+ oxidoreductase | H2O + L-glutamic 5-semialdehyde zwitterion + NAD(+) ⇌ 2 H(+) + NADH(2-) + L-glutamate | intracellular | 1.5.1.12 | RHECIAT_PC0000563 | -
MNXR59766_i: L-erythro-4-hydroxyglutamate:2-oxoglutarate aminotransferase | 2-oxoglutarate + 4-hydroxy-L-glutamate(1-) ⇌ L-glutamate + D-4-hydroxy-2-oxoglutarate | intracellular | 2.6.1.1, 2.6.1.23 | RHECIAT_CH0003154 or RHECIAT_PC0000620 or RHECIAT_CH0002065 | -
MNXR59767_i: D-Aspartate:2-oxoglutarate aminotransferase | 4-hydroxy-L-glutamate(1-) + oxaloacetate ⇌ D-4-hydroxy-2-oxoglutarate + D-aspartate(1-) | intracellular | 2.6.1.21 | RHECIAT_CH0002065 or RHECIAT_CH0003154 or RHECIAT_PC0000620 | -
MNXR56317_i: D-4-Hydroxy-2-oxoglutarate glyoxylate-lyase | pyruvate + glyoxylate ⇌ D-4-hydroxy-2-oxoglutarate | intracellular | 4.1.1.3, 4.1.2.14, 4.1.3.16 | RHECIAT_CH0003906 | -
MNXR32778_i: ATP:L-glutamate 5-phosphotransferase | ATP + L-glutamate ⇌ L-gamma-glutamyl phosphate(2-) + ADP | intracellular | 2.7.2.11 | RHECIAT_CH0004357 or MetaCyc_GH4T_4356_MONOMER | -
MNXR2454_i: L-glutamate-5-semialdehyde:NADP+ 5-oxidoreductase (phosphorylating) | H(+) + L-gamma-glutamyl phosphate(2-) + NADPH ⇌ L-glutamic 5-semialdehyde zwitterion + NADP(+) + phosphate | intracellular | 1.2.1.41 | RHECIAT_CH0004358 or MetaCyc_GH4T_4357_MONOMER | -
MNXR2453_i: R03314 | H(+) + H2O + (S)-1-pyrroline-5-carboxylate ⇌ L-glutamic 5-semialdehyde zwitterion | intracellular | - | - | -
MNXR55820_i: L-Proline:NADP+ 5-oxidoreductase | 2 H(+) + (S)-1-pyrroline-5-carboxylate + NADPH ⇌ L-proline + NADP(+) | intracellular | 1.5.1.2 | RHECIAT_CH0003173 or RHECIAT_PC0000654 or RHECIAT_PC0000563 or MetaCyc_GH4T_5009_MONOMER or MetaCyc_GH4T_5072_MONOMER or MetaCyc_GH4T_3172_MONOMER | -
MNXR3012_i: trans-4-Hydroxy-L-proline:NADP+ 5-oxidoreductase | H(+) + H(+) + NADPH + 1-pyrroline-3-hydroxy-5-carboxylate ⇌ NADP(+) + trans-4-hydroxy-L-proline zwitterion | intracellular | 1.5.1.12, 1.5.1.2 | RHECIAT_CH0003173 or RHECIAT_PC0000654 | -
MNXR3011_i: trans-4-Hydroxy-L-proline:NAD+ 5-oxidoreductase | H(+) + H(+) + NADH(2-) + 1-pyrroline-3-hydroxy-5-carboxylate ⇌ NAD(+) + trans-4-hydroxy-L-proline zwitterion | intracellular | 1.5.1.12, 1.5.1.2 | RHECIAT_CH0003173 or RHECIAT_PC0000654 | -
MNXR59472_i: trans-4-Hydroxy-L-proline:(acceptor) oxidoreductase | H(+) + FADH2 + 1-pyrroline-3-hydroxy-5-carboxylate ⇌ trans-4-hydroxy-L-proline zwitterion + FAD | intracellular | 1.5.-.-, 1.5.1.12, 1.5.99.8 | RHECIAT_CH0003173 or RHECIAT_PC0000654 | -
MNXR5442_i: trans-4-Hydroxy-L-proline 2-epimerase | cis-4-hydroxy-D-proline zwitterion ⇌ trans-4-hydroxy-L-proline zwitterion | intracellular | 5.1.1.8 | MetaCyc_GH4T_4990_MONOMER | -
MNXR4062_i: L-Proline:NAD+ 5-oxidoreductase | H(+) + H(+) + NADH(2-) + (S)-1-pyrroline-5-carboxylate ⇌ L-proline + NAD(+) | intracellular | 1.5.1.2, 1.5.99.8 | RHECIAT_CH0003173 or RHECIAT_PC0000654 or RHECIAT_PC0000563 | -
MNXR26532_i: L-1-Pyrroline-3-hydroxy-5-carboxylate:NAD+ oxidoreductase | 2 H2O + NAD(+) + 1-pyrroline-3-hydroxy-5-carboxylate ⇌ H(+) + NADH(2-) + 4-hydroxy-L-glutamate(1-) | intracellular | 1.5.1.-, 1.5.1.12 | RHECIAT_PC0000563 or MetaCyc_GH4T_4981_MONOMER | -
MNXR26535_i: L-1-Pyrroline-3-hydroxy-5-carboxylate:NADP+ oxidoreductase | 2 H2O + NADP(+) + 1-pyrroline-3-hydroxy-5-carboxylate ⇌ H(+) + 4-hydroxy-L-glutamate(1-) + NADPH | intracellular | 1.5.1.12 | RHECIAT_PC0000563 | -
MNXR54919_i: L-erythro-4-Hydroxyglutamate:NAD+ oxidoreductase | H2O + L-4-hydroxyglutamate semialdehyde + NAD(+) ⇌ 2 H(+) + NADH(2-) + 4-hydroxy-L-glutamate(1-) | intracellular | 1.5.1.12, 1.5.99.8 | RHECIAT_PC0000563 | -
MNXR17281_i: R07417 | H(+) + H(+) + NADH(2-) + 4-(L-gamma-glutamylamino)butanoate ⇌ gamma-glutamyl-gamma-aminobutyraldehyde + H2O + NAD(+) | intracellular | 1.2.1.- | RHECIAT_PC0000578 | -
MNXR2613_i: R07415 | gamma-L-glutamylputrescinium(1+) + H2O + dioxygen ⇌ gamma-glutamyl-gamma-aminobutyraldehyde + NH4(+) + hydrogen peroxide | intracellular | 1.4.3.- | RHECIAT_CH0000786 | -
MNXR2598_i: R07418 | 2 H(+) + 4-(L-gamma-glutamylamino)butanoate + NADPH ⇌ gamma-glutamyl-gamma-aminobutyraldehyde + H2O + NADP(+) | intracellular | 1.2.1.- | RHECIAT_PC0000578 | -
MNXR14923_i: 4-Aminobutyraldehyde:NAD+ oxidoreductase | H2O + 4-ammoniobutanal + NADP(+) ⇌ 2 H(+) + 4-aminobutanoate + NADPH | intracellular | 1.2.1.3 | RHECIAT_CH0003383 or RHECIAT_CH0003997 or RHECIAT_CH0004343 or RHECIAT_PC0000390 or RHECIAT_PC0000542 | -
MNXR337_i: 4-aminobutanal:NAD+ 1-oxidoreductase | H2O + 4-ammoniobutanal + NAD(+) ⇌ 2 H(+) + NADH(2-) + 4-aminobutanoate | intracellular | 1.2.1.-, 1.2.1.19, 1.2.1.3 | RHECIAT_CH0003935 or RHECIAT_CH0003383 or RHECIAT_CH0003997 or RHECIAT_CH0004343 or RHECIAT_PC0000390 or RHECIAT_PC0000542 or MetaCyc_GH4T_3934_MONOMER | -
MNXR3689_i: N4-Acetylaminobutanal:NAD+ oxidoreductase | 2 H(+) + NADH(2-) + 4-acetamidobutanoate ⇌ 4-acetamidobutanal + H2O + NAD(+) | intracellular | 1.2.1.3 | RHECIAT_CH0003383 or RHECIAT_CH0003997 or RHECIAT_CH0004343 or RHECIAT_PC0000390 or RHECIAT_PC0000542 or MetaCyc_GH4T_4996_MONOMER or MetaCyc_GH4T_3036_MONOMER or MetaCyc_GH4T_4808_MONOMER or MetaCyc_GH4T_4960_MONOMER or MetaCyc_GH4T_3382_MONOMER or MetaCyc_GH4T_3996_MONOMER or MetaCyc_GH4T_4342_MONOMER | -
MNXR55048_i: N-Acetylputrescine:oxygen oxidoreductase(deaminating)(flavin-containing) | H(+) + NH4(+) + 4-acetamidobutanal + hydrogen peroxide ⇌ H(+) + N-acetylputrescinium + H2O + dioxygen | intracellular | 1.4.3.4 | RHECIAT_PA0000322 or MetaCyc_GH4T_6110_MONOMER | -
MNXR6538_i: N-Acetylputrescine acetylhydrolase | putrescine + acetate ⇌ N-acetylputrescinium + H2O | intracellular | 3.5.1.62 | MetaCyc_GH4T_288_MONOMER | -
MNXR7577_i: L-Arginine,NADPH:oxygen oxidoreductase (nitric-oxide-forming) | 4 H2O + 2 L-citrulline zwitterion + 2 nitric oxide + 3 NADP(+) ⇌ H(+) + 4 dioxygen + 3 NADPH + 2 L-argininium(1+) | intracellular | 1.14.13.165, 1.14.13.39 | RHECIAT_CH0000128 | -
MNXR782_i: 2-(Nomega-L-arginino)succinate arginine-lyase (fumarate-forming) | L-argininium(1+) + fumarate(2-) ⇌ (N(omega)-L-arginino)succinate(1-) | intracellular | 4.3.2.1 | RHECIAT_CH0004066 or MetaCyc_GH4T_4065_MONOMER | -
MNXR783_i: L-Citrulline:L-aspartate ligase (AMP-forming) | H(+) + diphosphate(3-) + AMP + (N(omega)-L-arginino)succinate(1-) ⇌ L-citrulline zwitterion + ATP + L-aspartate(1-) | intracellular | 6.3.4.5 | RHECIAT_CH0002708 or RHECIAT_CH0004207 or MetaCyc_GH4T_2707_MONOMER or MetaCyc_GH4T_4206_MONOMER | -
MNXR777_i: L-Arginine iminohydrolase | H2O + L-argininium(1+) ⇌ NH4(+) + L-citrulline zwitterion | intracellular | 3.5.3.15, 3.5.3.6 | RHECIAT_CH0000128 or MetaCyc_GH4T_128_MONOMER | -
MNXR8886_i: N-acetyl-L-citrulline amidohydrolase | H2O + N-acetyl-L-citrullinate ⇌ L-citrulline zwitterion + acetate | intracellular | 3.5.1.16, 3.5.1.- | RHECIAT_PC0000539 or MetaCyc_GH4T_4957_MONOMER | -
MNXR5297_i: Urea amidohydrolase | 2 H(+) + urea + H2O ⇌ CO(2) + 2 NH4(+) | intracellular | 3.5.1.5 | RHECIAT_CH0003548 or RHECIAT_CH0003551 or RHECIAT_CH0003553 or MetaCyc_GH4T_3547_MONOMER or MetaCyc_GH4T_3550_MONOMER or MetaCyc_GH4T_3552_MONOMER | -
MNXR1064_i: ATP:carbamate phosphotransferase | 2 H(+) + carbamoyl phosphate(2-) + ADP ⇌ CO(2) + NH4(+) + ATP | intracellular | 2.7.2.2 | RHECIAT_CH0000126 or MetaCyc_GH4T_126_MONOMER | -
MNXR778_i: L-arginine carboxy-lyase (agmatine-forming) | H(+) + L-argininium(1+) ⇌ CO(2) + agmatinium(2+) | intracellular | 4.1.1.19 | RHECIAT_CH0000122 or MetaCyc_GH4T_122_MONOMER | -
MNXR558_i: Agmatine amidinohydrolase | H2O + agmatinium(2+) ⇌ urea + putrescine | intracellular | 3.5.3.11 | RHECIAT_CH0001637 or RHECIAT_CH0002201 or RHECIAT_PC0000732 or MetaCyc_GH4T_5150_MONOMER or MetaCyc_GH4T_1636_MONOMER or MetaCyc_GH4T_2200_MONOMER | -
MNXR3986_i: L-ornithine carboxy-lyase (putrescine-forming) | H(+) + L-ornithinium(1+) ⇌ putrescine + CO(2) | intracellular | 4.1.1.17 | RHECIAT_CH0000121 or RHECIAT_CH0003899 or MetaCyc_GH4T_121_MONOMER or MetaCyc_GH4T_3898_MONOMER | -
MNXR681_i: urea-1-carboxylate amidohydrolase | 3 H(+) + urea-1-carboxylate + H2O ⇌ 2 CO(2) + 2 NH4(+) | intracellular | 3.5.1.54 | RHECIAT_PC0000102 or MetaCyc_GH4T_4503_MONOMER or MetaCyc_GH4T_3761_MONOMER | -
MNXR6370_i: Carbon-dioxide:ammonia ligase (ADP-forming,carbamate-phosphorylating) | 3 H(+) + carbamoyl phosphate(2-) + 2 ADP + phosphate ⇌ CO(2) + NH4(+) + H2O + 2 ATP | intracellular | 6.3.4.16 | RHECIAT_CH0000126 or MetaCyc_GH4T_1588_MONOMER | -
MNXR6051_i: N-Carbamoylsarcosine amidohydrolase | 2 H(+) + N-carbamoylsarcosinate + H2O ⇌ CO(2) + NH4(+) + sarcosine | intracellular | 3.5.1.59 | - | -
MNXR4763_i: N2-succinyl-L-arginine iminohydrolase (decarboxylating) | 2 H(+) + N(2)-(3-carboxylatopropionyl)-L-arginine(1-) + 2 H2O ⇌ N(2)-succinyl-L-ornithinate(1-) + CO(2) + 2 NH4(+) | intracellular | 2.6.1.69, 3.5.3.23 | - | -
MNXR55041_i: 4-Guanidinobutanamide amidohydrolase | H2O + 4-guanidiniumylbutanamide(1+) ⇌ 4-guanidinobutanoic acid zwitterion + NH4(+) | intracellular | 3.5.1.4 | RHECIAT_PC0000213 or MetaCyc_GH4T_4520_MONOMER or MetaCyc_GH4T_2765_MONOMER or MetaCyc_GH4T_4631_MONOMER or MetaCyc_GH4T_261_MONOMER | -
MNXR3985_i: L-ornithine ammonia-lyase (cyclizing; L-proline-forming) | L-ornithinium(1+) ⇌ L-proline + NH4(+) | intracellular | 4.3.1.12 | RHECIAT_CH0000061 or RHECIAT_CH0002718 or RHECIAT_PC0000375 or MetaCyc_GH4T_4793_MONOMER or MetaCyc_GH4T_61_MONOMER or MetaCyc_GH4T_2717_MONOMER | -
MNXR5481_i: Creatinine iminohydrolase | H(+) + creatinine + H2O ⇌ NH4(+) + N-methylhydantoin | intracellular | 3.5.4.1, 3.5.4.21 | RHECIAT_PC0000096 or RHECIAT_PC0000209 | -
MNXR6117_i: N-Methylimidazolidine-2,4-dione amidohydrolase (ATP-hydrolysing) | 2 H(+) + N-carbamoylsarcosinate + ADP + phosphate ⇌ N-methylhydantoin + 2 H2O + ATP | intracellular | 3.5.2.14 | RHECIAT_PC0000617 or RHECIAT_PC0000618 or RHECIAT_PC0000815 or RHECIAT_PC0000816 or MetaCyc_GH4T_5036_MONOMER | -
MNXR33333_i: L-Glutamate:NADP+ oxidoreductase (deaminating) | H2O + NADP(+) + L-glutamate ⇌ H(+) + NH4(+) + 2-oxoglutarate + NADPH | intracellular | 1.4.1.13, 1.4.1.2, 1.4.1.3, 1.4.1.4 | RHECIAT_CH0003154 or RHECIAT_CH0003523 or RHECIAT_CH0003819 or RHECIAT_CH0003820 or RHECIAT_CH0004397 or RHECIAT_PC0000620 or MetaCyc_GH4T_6123_MONOMER or MetaCyc_GH4T_3522_MONOMER or MetaCyc_GH4T_3818_MONOMER or MetaCyc_GH4T_3819_MONOMER | -
MNXR32288_i: putrescine:2-oxoglutarate aminotransferase | putrescine + 2-oxoglutarate ⇌ 4-ammoniobutanal + L-glutamate | intracellular | 2.6.1.29, 2.6.1.82 | - | -
MNXR18336_i: putrescine:pyruvate aminotransferase | putrescine + pyruvate ⇌ L-alanine zwitterion + 4-ammoniobutanal | intracellular | 2.6.1.- | RHECIAT_CH0001413 | -
MNXR32394_i: N-succinyl-L-glutamate amidohydrolase | succinate(2-) + L-glutamate ⇌ N-(3-carboxylatopropanoyl)-L-glutamate(3-) + H2O | intracellular | 3.5.1.96 | MetaCyc_GH4T_4791_MONOMER | -
MNXR4831_i: N-succinyl-L-glutamate 5-semialdehyde:NAD+ oxidoreductase | 2 H(+) + NADH(2-) + N-(3-carboxylatopropanoyl)-L-glutamate(3-) ⇌ N-succinyl-L-glutamic 5-semialdehyde(2-) + H2O + NAD(+) | intracellular | 1.2.1.71 | MetaCyc_GH4T_4996_MONOMER or MetaCyc_GH4T_3036_MONOMER | -
MNXR32423_i: N2-succinyl-L-ornithine:2-oxoglutarate 5-aminotransferase | N(2)-succinyl-L-ornithinate(1-) + 2-oxoglutarate ⇌ N-succinyl-L-glutamic 5-semialdehyde(2-) + L-glutamate | intracellular | 2.6.1.81 | MetaCyc_GH4T_591_MONOMER | -
MNXR5984_i: 1-Pyrroline-4-hydroxy-2-carboxylate aminohydrolase (decyclizing) | H(+) + 4-hydroxy-1-pyrroline-2-carboxylate + H2O ⇌ NH4(+) + 2,5-dioxopentanoate | intracellular | 3.5.4.22 | MetaCyc_GH4T_4997_MONOMER | -
MNXR56693_i: L-proline:(acceptor) oxidoreductase | H(+) + AH2 + (S)-1-pyrroline-5-carboxylate ⇌ L-proline + an oxidized electron acceptor | intracellular | 1.5.99.8 | RHECIAT_PC0000563 or RHECIAT_CH0003173 or RHECIAT_PC0000654 or MetaCyc_GH4T_4981_MONOMER | -
MNXR59113_i: R00135 | H2O + a peptide ⇌ L-proline + a peptide | intracellular | 3.4.11.5 | RHECIAT_CH0001490 or RHECIAT_CH0002297 or RHECIAT_PC0000236 or RHECIAT_PC0000238 | -
MNXR5681_i: proline racemase | D-proline zwitterion ⇌ L-proline | intracellular | 5.1.1.4 | MetaCyc_GH4T_5057_MONOMER or MetaCyc_GH4T_5065_MONOMER or MetaCyc_GH4T_5062_MONOMER or MetaCyc_GH4T_519_MONOMER | -
MNXR7024_i: Creatine amidinohydrolase | H2O + creatine zwitterion ⇌ urea + sarcosine | intracellular | 3.5.3.3 | - | -
MNXR5299_i: Urea:carbon-dioxide ligase (ADP-forming) | H(+) + urea-1-carboxylate + ADP + phosphate ⇌ urea + ATP + bicarbonate | intracellular | 6.3.4.6 | RHECIAT_PC0000103 | -
MNXR382_i: ATP:N-acetyl-L-glutamate 5-phosphotransferase | ATP + N-acetyl-L-glutamate(2-) ⇌ N-acetyl-L-gamma-glutamyl phosphate(3-) + ADP | intracellular | 2.7.2.8 | RHECIAT_CH0000469 or MetaCyc_GH4T_469_MONOMER | -
MNXR6028_i: Creatinine amidohydrolase | creatinine + H2O ⇌ creatine zwitterion | intracellular | 3.5.2.10 | RHECIAT_CH0003893 or RHECIAT_PC0000101 or MetaCyc_GH4T_4519_MONOMER or MetaCyc_GH4T_3892_MONOMER | -

Genes: RHECIAT_CH0003548, RHECIAT_CH0003551, RHECIAT_CH0003553, MetaCyc_GH4T_3547_MONOMER, MetaCyc_GH4T_3550_MONOMER, MetaCyc_GH4T_3552_MONOMER, RHECIAT_CH0000126, MetaCyc_GH4T_126_MONOMER, RHECIAT_CH0002708, RHECIAT_CH0004207, MetaCyc_GH4T_2707_MONOMER, MetaCyc_GH4T_4206_MONOMER, RHECIAT_CH0004066, MetaCyc_GH4T_4065_MONOMER, RHECIAT_CH0004397, RHECIAT_CH0003154, RHECIAT_CH0003523, RHECIAT_CH0003819, RHECIAT_CH0003820, RHECIAT_PC0000620, MetaCyc_GH4T_4396_MONOMER, RHECIAT_CH0000787, RHECIAT_CH0001412, RHECIAT_CH0002153, RHECIAT_CH0003038, RHECIAT_CH0003263, RHECIAT_PA0000334, RHECIAT_CH0002407, MetaCyc_GH4T_3261_MONOMER, MetaCyc_GH4T_6122_MONOMER, MetaCyc_GH4T_787_MONOMER, MetaCyc_GH4T_1411_MONOMER, MetaCyc_GH4T_2152_MONOMER, MetaCyc_GH4T_3037_MONOMER, MetaCyc_GH4T_3262_MONOMER, MetaCyc_GH4T_1588_MONOMER, MetaCyc_GH4T_6123_MONOMER, MetaCyc_GH4T_2406_MONOMER, MetaCyc_GH4T_3123_MONOMER, MetaCyc_GH4T_3132_MONOMER, MetaCyc_GH4T_3522_MONOMER, MetaCyc_GH4T_3818_MONOMER, MetaCyc_GH4T_3819_MONOMER, MetaCyc_GH4T_3947_MONOMER, RHECIAT_PC0000563, MetaCyc_GH4T_4981_MONOMER, RHECIAT_CH0000127, MetaCyc_GH4T_127_MONOMER, MetaCyc_GH4T_592_MONOMER, RHECIAT_CH0004132, MetaCyc_GH4T_4131_MONOMER, RHECIAT_CH0004037, MetaCyc_GH4T_4036_MONOMER, RHECIAT_CH0000469, MetaCyc_GH4T_469_MONOMER, RHECIAT_CH0001636, MetaCyc_GH4T_1635_MONOMER, RHECIAT_CH0000591, MetaCyc_GH4T_591_MONOMER, RHECIAT_PC0000539, MetaCyc_GH4T_4957_MONOMER, RHECIAT_CH0004133, RHECIAT_CH0003173, RHECIAT_PC0000654, MetaCyc_GH4T_5009_MONOMER, MetaCyc_GH4T_5072_MONOMER, MetaCyc_GH4T_3172_MONOMER, RHECIAT_CH0001490, RHECIAT_CH0002297, RHECIAT_PC0000236, RHECIAT_PC0000238, RHECIAT_CH0002065, RHECIAT_CH0003906, RHECIAT_PC0000617, RHECIAT_PC0000618, RHECIAT_PC0000815, RHECIAT_PC0000816, MetaCyc_GH4T_5036_MONOMER, RHECIAT_PC0000213, MetaCyc_GH4T_4520_MONOMER, MetaCyc_GH4T_2765_MONOMER, MetaCyc_GH4T_4631_MONOMER, MetaCyc_GH4T_261_MONOMER, RHECIAT_CH0000122, MetaCyc_GH4T_122_MONOMER, RHECIAT_CH0001637, RHECIAT_CH0002201, RHECIAT_PC0000732, MetaCyc_GH4T_5150_MONOMER, MetaCyc_GH4T_1636_MONOMER, MetaCyc_GH4T_2200_MONOMER, RHECIAT_CH0000121, RHECIAT_CH0003899, MetaCyc_GH4T_121_MONOMER, MetaCyc_GH4T_3898_MONOMER, RHECIAT_CH0004357, MetaCyc_GH4T_4356_MONOMER, RHECIAT_CH0004358, MetaCyc_GH4T_4357_MONOMER, RHECIAT_CH0000786, RHECIAT_PC0000578, RHECIAT_CH0001413, RHECIAT_CH0003935, RHECIAT_CH0003383, RHECIAT_CH0003997, RHECIAT_CH0004343, RHECIAT_PC0000390, RHECIAT_PC0000542, MetaCyc_GH4T_3934_MONOMER, RHECIAT_PA0000322, MetaCyc_GH4T_6110_MONOMER, MetaCyc_GH4T_4996_MONOMER, MetaCyc_GH4T_3036_MONOMER, MetaCyc_GH4T_4808_MONOMER, MetaCyc_GH4T_4960_MONOMER, MetaCyc_GH4T_3382_MONOMER, MetaCyc_GH4T_3996_MONOMER, MetaCyc_GH4T_4342_MONOMER, RHECIAT_PC0000103, RHECIAT_PC0000102, MetaCyc_GH4T_4503_MONOMER, MetaCyc_GH4T_3761_MONOMER, RHECIAT_CH0000128, MetaCyc_GH4T_128_MONOMER, RHECIAT_CH0000061, RHECIAT_CH0002718, RHECIAT_PC0000375, MetaCyc_GH4T_4793_MONOMER, MetaCyc_GH4T_61_MONOMER, MetaCyc_GH4T_2717_MONOMER, RHECIAT_CH0003893, RHECIAT_PC0000101, MetaCyc_GH4T_4519_MONOMER, MetaCyc_GH4T_3892_MONOMER, RHECIAT_PC0000096, RHECIAT_PC0000209, MetaCyc_GH4T_4791_MONOMER, MetaCyc_GH4T_4997_MONOMER, MetaCyc_GH4T_288_MONOMER, MetaCyc_GH4T_5057_MONOMER, MetaCyc_GH4T_5065_MONOMER, MetaCyc_GH4T_5062_MONOMER, MetaCyc_GH4T_519_MONOMER, MetaCyc_GH4T_4990_MONOMER